iIA409_La_W_Cu_mxalafor_bd (mkulyashov/20ZR_CS_GSM_model_mSystems): Phenylalanine, tyrosine and tryptophan biosynthesis
Organism: an organism or community that the file does not name
6 reactions and 5 genes.
The model file names no subsystems; reactions are grouped by the subsystem or pathway that their identifiers have in BiGG, VMH, KEGG or MetaCyc, so a group may be only a fragment of its pathway.

reaction | equation | compartment | EC | gene rule | PMID
phospho-2-dehydro-3-deoxyheptonate aldolase | H2O + D-erythrose 4-phosphate + phosphoenolpyruvate => phosphate + 3-deoxy-D-arabino-heptulosonate-7-phosphate | cytosol | 2.5.1.54 | MEALZ_0160 | -
3-dehydroquinate dehydratase | 3-dehydroquinate => H2O + 3-dehydroshikimate | cytosol | 4.2.1.10 | MEALZ_2296 | -
shikimate dehydrogenase | H+ + NADPH + 3-dehydroshikimate => NADP+ + shikimate | cytosol | 1.1.1.25, 1.1.1.282 | MEALZ_3465 | -
shikimate kinase | ATP + shikimate => H+ + ADP + shikimate-3-phosphate | cytosol | 2.7.1.71 | - | -
chorismate mutase | chorismate => prephenate | cytosol | 5.4.99.5 | MEALZ_2498 | -
phosphoribosylanthranilate isomerase | N-(5'-phosphoribosyl)-anthranilate => 1-(o-carboxyphenylamino)-1'-deoxyribulose-5'-phosphate | cytosol | 5.3.1.24 | MEALZ_1482 | -